AGORA2 Escherichia coli KTE44: Squalene and cholesterol synthesis
Organism: Escherichia coli KTE44
4 reactions and 7 genes.

1. Diphosphomevalonate Decarboxylase, Cytosol (DPMVDc)
   (R)-5-Diphosphomevalonate + ATP => ADP + CO2 + Isopentenyl diphosphate + phosphate  (cytosol)
   Genes: WP_000137657.1

2. Isopentenyl-Diphosphate D-Isomerase (IPDDI), EC 5.3.3.2
   Isopentenyl diphosphate <=> Dimethylallyl diphosphate  (cytosol)
   Genes: WP_001192788.1 or WGI_RS05565

3. (2E,6E)-farnesyl-diphosphate diphosphate-lyase(alpha-farnesene-forming) (FDPDPL)
   Farnesyl diphosphate <=> alpha-Farnesene + Diphosphate  (cytosol)
   Genes: WP_001530649.1 or WGI_RS08200

4. Mevalonate Kinase (ATP) Cytosol (MEVK1c)
   ATP + (R)-mevalonate => (R)-5-phosphonatomevalonate(3-) + ADP + H+  (cytosol)
   Genes: WP_001219309.1 or WGI_RS07980